Arnold2014_WT_Cntl_Loopless_tpt1 (HAHerrmann/FluxSamplingCol0Fum2): serine synthesis
Organism: Arabidopsis thaliana
3 reactions and 6 genes.

reaction | equation | compartment | EC | gene rule | PMID
PGADH_h: PGA dehydrogenase | Nicotinamide adenine dinucleotide + 3-Phosphoglycerate => Nicotinamide adenine dinucleotide - reduced + H+, proton + 3-Phosphohydroxypyruvate | chloroplast | 1.1.1.95 | AT3G19480 or EDA9 or PGDH | - Closed in the default model.
PSerAT_h: PSer aminotransferase | 3-Phosphohydroxypyruvate + Glutamate => alpha-Ketoglutarate, 2-Oxoglutarate + O-Phosphoserine | chloroplast | 2.6.1.52 | PSAT or AT2G17630 | - Closed in the default model.
PSerP_h: PSer phosphatase | H2O, water + O-Phosphoserine => Orthophosphate + Serine | chloroplast | 3.1.3.3 | PSP | - Closed in the default model.